KBase model GCF_000055945.1: Cysteine and methionine metabolism
Organism: Lawsonia intracellularis PHE/MN1-00
7 reactions and 3 genes.
The model file names no subsystems; reactions are grouped by the subsystem or pathway that their identifiers have in BiGG, VMH, KEGG or MetaCyc, so a group may be only a fragment of its pathway.

- H2O + S-Adenosyl-homocysteine <=> Homocysteine + Adenosine in the cytosol. S-Adenosyl-L-homocysteine hydrolase (EC 3.3.1.1), encoded by LI_RS03675.
- Homocysteine + 5-Methyltetrahydrofolate => L-Methionine + Tetrahydrofolate in the cytosol. 5-Methyltetrahydrofolate:L-homocysteine S-methyltransferase (EC 2.1.1.13), no gene assigned.
- H2O + ATP + L-Methionine => Phosphate + PPi + S-Adenosyl-L-methionine + H+ in the cytosol. ATP:L-methionine S-adenosyltransferase (EC 2.5.1.6), encoded by LI_RS03975.
- H2O + L-Methionine + trdox <=> L-Methionine S-oxide + trdrd in the cytosol. L-methionine:oxidized-thioredoxin S-oxidoreductase (EC 1.8.4.13, 1.8.4.14), encoded by LI_RS00650.
- Acetyl-CoA + L-Homoserine => CoA + O-Acetyl-L-homoserine in the cytosol. Acetyl-CoA:L-homoserine O-acetyltransferase (EC 2.3.1.31), no gene assigned.
- H2S + O-Acetyl-L-homoserine => Acetate + Homocysteine in the cytosol. O-acetyl-L-homoserine:hydrogen sulfide S-(3-amino-3-carboxypropyl)transferase (EC 2.5.1.49, 4.2.99.10), no gene assigned.
- NH3 + Pyruvate + H+ + H2S => H2O + L-Cysteine in the cytosol. L-Cysteine hydrogen-sulfide-lyase (deaminating; pyruvate-forming) (EC 4.1.99.1, 4.4.1.1, 4.4.1.28), no gene assigned.

Genes: LI_RS03975, LI_RS00650, LI_RS03675